Cardiolipin Biosynthesis CL(18:4(6Z,9Z,12Z,15Z)/20:3(11Z,14Z,17Z)/18:0/20:5(5Z,8Z,11Z,14Z,17Z)) (SMP0332609)

Organism: Mus musculus
Category: Metabolite Pathway / Metabolic

Description
Cardiolipin (CL) is an important component of the inner mitochondrial membrane where it constitutes about 20% of the total lipid composition. It is essential for the optimal function of numerous enzymes that are involved in mitochondrial energy metabolism (Wikipedia). Cardiolipin biosynthesis occurs mainly in the mitochondria, but there also exists an alternative synthesis route for CDP-diacylglycerol that takes place in the endoplasmic reticulum. This second route may supplement this pathway. All membrane-localized enzymes are coloured dark green in the image. First, dihydroxyacetone phosphate (or glycerone phosphate) from glycolysis is used by the cytosolic enzyme glycerol-3-phosphate dehydrogenase [NAD(+)] to synthesize sn-glycerol 3-phosphate. Second, the mitochondrial outer membrane enzyme glycerol-3-phosphate acyltransferase esterifies an acyl-group to the sn-1 position of sn-glycerol 3-phosphate to form 1-acyl-sn-glycerol 3-phosphate (lysophosphatidic acid or LPA). Third, the enzyme 1-acyl-sn-glycerol-3-phosphate acyltransferase converts LPA into phosphatidic acid (PA or 1,2-diacyl-sn-glycerol 3-phosphate) by esterifying an acyl-group to the sn-2 position of the glycerol backbone. PA is then transferred to the inner mitochondrial membrane to continue cardiolipin synthesis. Fourth, magnesium-dependent phosphatidate cytidylyltransferase catalyzes the conversion of PA into CDP-diacylglycerol. Fifth, CDP-diacylglycerol--glycerol-3-phosphate 3-phosphatidyltransferase synthesizes phosphatidylglycerophosphate (PGP). Sixth, phosphatidylglycerophosphatase and protein-tyrosine phosphatase dephosphorylates PGP to form phosphatidylglycerol (PG). Last, cardiolipin synthase catalyzes the synthesis of cardiolipin by transferring a phosphatidyl group from a second CDP-diacylglycerol to PG. It requires a divalent metal cation cofactor.

References
PMID 3027100, PMID 3755721, PMID 3015943, PMID 1721057, PMID 16682971, PMID 16141072